Maribacter_algarum (AuReMe/HoloInteract): dTDP-N-acetylthomosamine biosynthesis
Organism: Maribacter algarum (ex Zhang et al. 2020)
3 reactions and 3 genes.

1. glucose-1-phosphate thymidylyltransferase RfbA
   dTTP + α-D-glucopyranose 1-phosphate + H+ → dTDP-α-D-glucose + diphosphate  (cytosol)
   Genes: FEE95_RS05865

2. dTDP-glucose 4,6-dehydratase
   dTDP-α-D-glucose → dTDP-4-dehydro-6-deoxy-α-D-glucopyranose + H2O  (cytosol)
   Genes: FEE95_RS05870

3. dTDP-4-amino-4,6-dideoxygalactose transaminase
   dTDP-4-amino-4,6-dideoxy-α-D-galactose + 2-oxoglutarate ⇌ dTDP-4-dehydro-6-deoxy-α-D-glucopyranose + L-glutamate  (cytosol)
   Genes: FEE95_RS06090

Genes: FEE95_RS05870, FEE95_RS05865, FEE95_RS06090